One subsystem of 1951451.0 (lanl/friendlyNets), a genome-scale metabolic model of Atopobiaceae bacterium UBA1025: 11 reactions and 32 genes.
The model file names no subsystems; reactions are grouped by the subsystem or pathway that their identifiers have in BiGG, VMH, KEGG or MetaCyc, so a group may be only a fragment of its pathway.

1. maltose glucohydrolase, EC 3.2.1.20
   H2O + Maltose -> 2 D-Glucose  (cytosol)
   Genes: MCR4870038.1

2. Amylomaltase (maltotetraose), EC 2.4.1.25, 2.4.1.8, 3.2.1.20
   Maltose + Maltotetraose <-> D-Glucose + Maltopentaose  (cytosol)
   Genes: MCR4870939.1 or MCR4870642.1

3. Maltose:phosphate 1-beta-D-glucosyltransferase, EC 2.4.1.8
   Phosphate + Maltose <-> beta-D-Glucose 1-phosphate + D-Glucose  (cytosol)
   Genes: MCR4871139.1 or MCR4870943.1

4. Amylomaltase (maltopentaose), EC 2.4.1.25, 2.4.1.8, 3.2.1.20
   Maltose + Maltopentaose <-> Maltohexaose + D-Glucose  (cytosol)
   Genes: MCR4870939.1 or MCR4870642.1

5. Amylomaltase (maltotriose), EC 2.4.1.25, 2.4.1.8, 3.2.1.20
   Amylotriose + Maltose <-> D-Glucose + Maltotetraose  (cytosol)
   Genes: MCR4870939.1 or MCR4870642.1

6. cellobiose:phosphate alpha-D-glucosyltransferase, EC 2.4.1.20
   Phosphate + CELB <-> D-Glucose + Glucose-1-phosphate  (cytosol)
   Genes: MCR4871564.1

7. ATP:alpha-D-glucose-1-phosphate adenylyltransferase, EC 2.7.7.27
   ATP + Glucose-1-phosphate -> ADPglucose + PPi  (cytosol)
   Genes: MCR4870942.1 or MCR4870941.1

8. beta-D-Glucose 1-phosphate 1,6-phosphomutase, EC 5.4.2.6
   beta-D-Glucose 1-phosphate <-> beta-D-Glucose 6-phosphate  (cytosol)
   Genes: MCR4870587.1

9. Maltose alpha-D-glucosylmutase, EC 5.4.99.16
   Maltose <-> TRHL  (cytosol)
   Genes: MCR4871061.1

10. Sucrose 6-phosphate fructohydrolase, EC 3.2.1.26
   H2O + 6-Phosphosucrose <-> D-glucose-6-phosphate + D-Fructose  (cytosol)
   Genes: MCR4870961.1 or MCR4870972.1 or MCR4871439.1

11. cellobiose glucohydrolase, EC 3.2.1.21, 3.2.1.74
   CELB + H2O -> 2 D-Glucose  (cytosol)
   Genes: MCR4869671.1 or MCR4870237.1 or MCR4871084.1 or MCR4870241.1 or MCR4871330.1 or MCR4871852.1 or MCR4871713.1 or MCR4870242.1 or MCR4871719.1 or MCR4870541.1 or MCR4871053.1 or MCR4871492.1 or MCR4870540.1 or MCR4870077.1 or MCR4870239.1 or MCR4871755.1 or MCR4871712.1 or MCR4871722.1 or MCR4871717.1

Genes: MCR4870038.1, MCR4870939.1, MCR4870642.1, MCR4871061.1, MCR4870942.1, MCR4870941.1, MCR4871139.1, MCR4870943.1, MCR4870587.1, MCR4870961.1, MCR4870972.1, MCR4871439.1, MCR4869671.1, MCR4870237.1, MCR4871084.1, MCR4870241.1, MCR4871330.1, MCR4871852.1, MCR4871713.1, MCR4870242.1, MCR4871719.1, MCR4870541.1, MCR4871053.1, MCR4871492.1, MCR4870540.1, MCR4870077.1, MCR4870239.1, MCR4871755.1, MCR4871712.1, MCR4871722.1, MCR4871717.1, MCR4871564.1

Subsystem: Starch and sucrose metabolism